One subsystem of bin33.mdl (vicru93/Community-scale-metabolic-modelling-in-AD), a genome-scale metabolic model of an organism or community that the file does not name: 11 reactions and 4 genes.
The model file names no subsystems; reactions are grouped by the subsystem or pathway that their identifiers have in BiGG, VMH, KEGG or MetaCyc, so a group may be only a fragment of its pathway.

1. phosphate transport in/out via three Na+ symporter, EC 2.A.58.-.-
   Phosphate [extracellular space] + 3 Na+ [extracellular space] => Phosphate [cytosol] + 3 Na+ [cytosol]
   Genes: bin33_SPAdes_re-assembly_contigs.fa_assembly.RAST.CDS.527 and bin33_SPAdes_re-assembly_contigs.fa_assembly.RAST.CDS.527_mRNA

2. iron (II) transport via diffusion (extracellular to periplasm)
   Fe2+ [cytosol] <=> Fe2+ [extracellular space]
   Genes: bin33_SPAdes_re-assembly_contigs.fa_assembly.RAST.CDS.897_mRNA and bin33_SPAdes_re-assembly_contigs.fa_assembly.RAST.CDS.897

3. acetate reversible transport via proton symport, EC 2.A.1.13.-
   Acetate [extracellular space] + H+ [extracellular space] <=> Acetate [cytosol] + H+ [cytosol]

4. O2 transport via diffusion
   O2 [extracellular space] => O2 [cytosol]

5. Methanol diffusion
   Methanol [extracellular space] <=> Methanol [cytosol]

6. CO2 transporter via diffusion
   CO2 [extracellular space] <=> CO2 [cytosol]

7. ethanol transport via diffusion (extracellular to periplasm)
   Ethanol [cytosol] <=> Ethanol [extracellular space]

8. nitrite transport in via proton symport, reversible
   H+ [extracellular space] + Nitrite [extracellular space] => Nitrite [cytosol] + H+ [cytosol]

9. glycine transport in/out via proton symport, EC 2.A.3.1.-
   Glycine [extracellular space] + H+ [extracellular space] => Glycine [cytosol] + H+ [cytosol]

10. Thiamine transporter
   H+ [extracellular space] + Thiamin [extracellular space] => Thiamin [cytosol] + H+ [cytosol]

11. NADP transporter
   NADP [extracellular space] => NADP [cytosol]

Subsystem: Transport, extracellular